# PRPP Biosynthesis (SMP0435963)

Organism: Campylobacter jejuni subsp. doylei 269.97
Category: Metabolite Pathway / Metabolic
Propagated by homology from SMP0000926

## Summary
The biosynthesis of phosphoribosyl pyrophosphate begins as a product of the pentose phosphate and D-ribose 5-phosphate interaction. When catalyzed with a phosphopentomutase, the product is a ribose 1-phosphate. Ribose 1-phosphate can interact spontaneously with ATP resulting in a release of hydrogen ion, ADP and a ribose 1,5-biphosphate. Ribose 1,5-biphosphate is then phosphorylated through a ribose 1,5-bisphosphokinase resulting in the release of ADP and phosphoribosyl pyrophosphate. Phosphoribosyl pyrophosphate will then participate in the purine nucleotides de novo biosynthesis pathway. Alternatively pentose phosphate and D-ribose 5-phosphate's interaction can be phosphorylated through an ATP driven ribose-phosphate diphosphokinase resulting in a release of a hydrogen ion, an AMP and a phosphoribosyl pyrophosphate which will again participate in the purine nucleotides de novo biosynthesis pathway.